Biotin metabolism in Helicobacter pylori Hp A 20
Subsystem of AGORA2 Helicobacter pylori Hp A 20, a genome-scale metabolic model of Helicobacter pylori Hp A 20, version 2.01. It holds 8 reactions and 8 genes.
Reactions are grouped by the subsystem they have in other AGORA2 strains.

reaction | equation | compartment | EC | gene rule | PMID
AOXSr: 8-amino-7-oxononanoate synthase | L-alanine + H+ + Pimeloyl-CoA <=> 8-Amino-7-oxononanoate + CO2 + CoA | cytoplasm | 2.3.1.47 | - | -
AMAOTr: adenosylmethionine-8-amino-7-oxononanoate transaminase | 8-Amino-7-oxononanoate + S-Adenosyl-L-methionine <=> S-Adenosyl-4-methylthio-2-oxobutanoate + 7,8-Diaminononanoate | cytoplasm | 2.6.1.62 | 992037.3.1206.peg | -
DBTS: dethiobiotin synthase | ATP + CO2 + 7,8-Diaminononanoate => ADP + Dethiobiotin + 3 H+ + phosphate | cytoplasm | 6.3.3.3 | 992037.3.105.peg | -
BTS4: Biotin synthase | S-Adenosyl-L-methionine + Dethiobiotin + Sulfur => Biotin + 5-Deoxyadenosine + H+ + L-methionine | cytoplasm | 2.8.1.6 | 992037.3.1544.peg | -
BSORx: Biotin sulfoxide reductase | d-biotin d-sulfoxide + H+ + NADH => Biotin + H2O + NAD+ | cytoplasm | 1.-.-.- | AYS74_RS03160 or WP_000028331.1 | -
BSORy: Biotin sulfoxide reductase | d-biotin d-sulfoxide + H+ + NADPH => Biotin + H2O + NADP+ | cytoplasm | 1.-.-.- | AYS74_RS03160 or WP_000028331.1 | -
BTNCLi: biotin-carboxyl-carrier-protein:carbon-dioxide ligase (ADP-forming) | Holocarboxylase (biotin covalent bound to Lys residue of apoC) + ATP + Bicarbonate => ADP + Carboxybiotin-carboxyl-carrier protein + H+ + phosphate | cytoplasm | - | AYS74_RS02975 and unknown gene and AYS74_RS02980 and unknown gene | -
MALCOAMT: Malonyl-CoA methyltransferase BioC | S-Adenosyl-L-methionine + Malonyl-CoA => S-Adenosyl-L-homocysteine + Malonyl-CoA methyl ester | cytoplasm | 2.1.1.197 | 992037.3.1410_2.peg | -

Genes: 992037.3.1206.peg, AYS74_RS03160, WP_000028331.1, AYS74_RS02975, AYS74_RS02980, 992037.3.1544.peg, 992037.3.105.peg, 992037.3.1410_2.peg